S38_minglc_871_04-11-2021 (andreas-wagner-uzh/community-assembly-2022): Aminobenzoate degradation
Organism: an organism or community that the file does not name
4 reactions.
The model file names no subsystems; reactions are grouped by the subsystem or pathway that their identifiers have in BiGG, VMH, KEGG or MetaCyc, so a group may be only a fragment of its pathway.

- H2O + CO2 + Phenylphosphate → Phosphate + 4hbz in the cytosol. rxn03882, no gene assigned.
- O2 + o-Aminophenol → 2-Aminomuconate semialdehyde in the cytosol. rxn03705, no gene assigned.
- NADPH + O2 + H+ + anth → NADP + CO2 + NH3 + Catechol in the cytosol. Anthranilate,NADPH:oxygen oxidoreductase (1,2-hydroxylating,, no gene assigned.
- CO2 + Phenol → 4hbz in the cytosol. 4-Hydroxybenzoate carboxy-lyase, no gene assigned.